265669.9 (emmamglass/PATHGENN): One carbon pool by folate
Organism: Listeria monocytogenes serotype 4b str. F2365
13 reactions and 13 genes.
The model file names no subsystems; reactions are grouped by the subsystem or pathway that their identifiers have in BiGG, VMH, KEGG or MetaCyc, so a group may be only a fragment of its pathway.
Identifiers like rum:CK1_06990 are KEGG genes, often of other species, which seem to stand in for this genome's matching genes.

- 5-Formyltetrahydrofolate + ATP -> ADP + Phosphate + 5-10-Methenyltetrahydrofolate in the cytosol. 5-Formyltetrahydrofolate Cyclo-Ligase (EC 6.3.3.2), encoded by rum:CK1_06990 or lmf:LMOf2365_1353 or lki:LKI_09915.
- Tetrahydrofolate + N-Formyl-GAR + 2 H+ <-> 5-10-Methenyltetrahydrofolate + GAR + H2O in the cytosol. N2-Formyl-N1-(5-phospho-D-ribosyl)glycinamide formyltransferase (EC 2.1.2.2), encoded by lmf:LMOf2365_1791.
- H+ + 10-Formyltetrahydrofolate <-> H2O + 5-10-Methenyltetrahydrofolate in the cytosol. Methenyltetrahydrofolate Cyclohydrolase (EC 3.5.4.9), encoded by lmf:LMOf2365_1377 or pbk:Back11_04660.
- NADPH + 5-10-Methenyltetrahydrofolate <-> NADP + 5-10-Methylenetetrahydrofolate in the cytosol. Methylenetetrahydrofolate Dehydrogenase (Nadp+) (EC 1.5.1.5), encoded by lmf:LMOf2365_1377 or pbk:Back11_04660.
- H+ + 5-Formyltetrahydrofolate -> H2O + 5-10-Methenyltetrahydrofolate in the cytosol. RXN-6321 (EC 2.1.2.10), encoded by lmf:LMOf2365_1365.
- L-Methionyl-tRNA + 10-Formyltetrahydrofolate <-> N-Formylmethionyl-tRNA + H+ + Tetrahydrofolate in the cytosol. 10-Formyltetrahydrofolate:L-methionyl-tRNA N-formyltransferase (EC 2.1.2.9), encoded by eat:EAT1b_2867 or lmf:LMOf2365_1851.
- Folate + 2 NADPH + 2 H+ <-> 2 NADP + Tetrahydrofolate in the cytosol. 5,6,7,8-Tetrahydrofolate:Nadp+ Oxidoreductase (EC 1.5.1.3), encoded by lmf:LMOf2365_1903 or tpt:Tpet_1150.
- NADP + Tetrahydrofolate <-> NADPH + H+ + Dihydrofolate in the cytosol. 5,6,7,8-tetrahydrofolate:NADP+ oxidoreductase (EC 1.5.1.3), encoded by lmf:LMOf2365_1903 or tpt:Tpet_1150.
- Dihydrofolate + NAD <-> NADH + H+ + Folate in the cytosol. Dihydrofolate:NAD+ oxidoreductase (EC 1.5.1.3), encoded by lmf:LMOf2365_1903 or tpt:Tpet_1150.
- 2 NAD + Tetrahydrofolate <-> 2 NADH + 2 H+ + Folate in the cytosol. 5,6,7,8-Tetrahydrofolate:NAD+ oxidoreductase (EC 1.5.1.3), encoded by lmf:LMOf2365_1903 or tpt:Tpet_1150.
- NADP + Dihydrofolate <-> NADPH + H+ + Folate in the cytosol. Dihydrofolate:NADP+ oxidoreductase (EC 1.5.1.3), encoded by lmf:LMOf2365_1903 or tpt:Tpet_1150.
- NADH + H+ + Dihydrofolate <-> NAD + Tetrahydrofolate in the cytosol. 5,6,7,8-Tetrahydrofolate:NAD+ oxidoreductase (EC 1.5.1.3), encoded by lmf:LMOf2365_1903 or tpt:Tpet_1150.
- ATP + Formate + Tetrahydrofolate <-> ADP + Phosphate + 10-Formyltetrahydrofolate in the cytosol. Formate--Tetrahydrofolate Ligase (EC 6.3.4.3), encoded by lmf:LMOf2365_1906 or asac:ATHSA_0965.

Genes: lmf:LMOf2365_1791, eat:EAT1b_2867, lmf:LMOf2365_1851, lmf:LMOf2365_1377, pbk:Back11_04660, rum:CK1_06990, lmf:LMOf2365_1353, lki:LKI_09915, lmf:LMOf2365_1365, lmf:LMOf2365_1903, tpt:Tpet_1150, lmf:LMOf2365_1906, asac:ATHSA_0965